# Biosynthesis of various other secondary metabolites - Cellvibrio sp. KY-GH-1
KEGG pathway ceg00997
Organism: Cellvibrio sp. KY-GH-1 (Prokaryotes > Bacteria > other Gammaproteobacteria > Cellvibrio)
The steps and any description are KEGG's general ones. This genome's genes are matched to them by orthology.
Class: Metabolism > Biosynthesis of other secondary metabolites

## Reactions
- O-Phospho-L-serine => N-[(2S)-2-Amino-2-carboxyethyl]-L-glutamate. O-Phospho-L-serine + L-Glutamate <=> N-[(2S)-2-Amino-2-carboxyethyl]-L-glutamate + Orthophosphate (R11705, EC 2.5.1.140). Catalysed by N-(2-amino-2-carboxyethyl)-L-glutamate synthase: sbnA (D0C16_05375).
- N-[(2S)-2-Amino-2-carboxyethyl]-L-glutamate => L-2,3-Diaminopropanoate. N-[(2S)-2-Amino-2-carboxyethyl]-L-glutamate + NAD+ + H2O <=> 2-Oxoglutarate + L-2,3-Diaminopropanoate + NADH + H+ (R11655, EC 1.5.1.51). Catalysed by N-[(2S)-2-amino-2-carboxyethyl]-L-glutamate dehydrogenase: sbnB (D0C16_05385).
- 2-[(2-Aminoethylcarbamoyl)methyl]-2-hydroxybutanedioate => 2-[(L-Alanin-3-ylcarbamoyl)methyl]-3-(2-aminoethylcarbamoyl)-2-hydroxypropanoate. ATP + 2-[(2-Aminoethylcarbamoyl)methyl]-2-hydroxybutanedioate + L-2,3-Diaminopropanoate <=> AMP + Diphosphate + 2-[(L-Alanin-3-ylcarbamoyl)methyl]-3-(2-aminoethylcarbamoyl)-2-hydroxypropanoate (R12311, EC 6.3.2.55). Catalysed by 2-[(L-alanin-3-ylcarbamoyl)methyl]-3-(2-aminoethylcarbamoyl)-2-hydroxypropanoate/diaminobutyryl-citryl-ethanolamine synthase: D0C16_05365.
- 2-[(L-Alanin-3-ylcarbamoyl)methyl]-3-(2-aminoethylcarbamoyl)-2-hydroxypropanoate => Staphyloferrin B. ATP + 2-[(L-Alanin-3-ylcarbamoyl)methyl]-3-(2-aminoethylcarbamoyl)-2-hydroxypropanoate + 2-Oxoglutarate <=> AMP + Diphosphate + Staphyloferrin B (R12312, EC 6.3.2.56). Catalysed by staphyloferrin B/achromobactin synthase: D0C16_05370.
